Peroxisome - Sulfitobacter sp. D7
KEGG pathway suld04146
Organism: Sulfitobacter sp. D7 (Prokaryotes > Bacteria > Alphaproteobacteria > Sulfitobacter)
Derived from the reference map by orthology, which does not show that the pathway is active here.
Class: Cellular Processes > Transport and catabolism

Peroxisomes are essential organelles that play a key role in redox signalling and lipid homeostasis. They contribute to many crucial metabolic processes such as fatty acid oxidation, biosynthesis of ether lipids and free radical detoxification. The biogenesis of peroxisomes starts with the early peroxins PEX3, PEX16 and PEX19 and proceeds via several steps. The import of membrane proteins into peroxisomes needs PEX19 for recognition, targeting and insertion via docking at PEX3. Matrix proteins in the cytosol are recognized by peroxisomal targeting signals (PTS) and transported to the docking complex at the peroxisomal membrane. Peroxisomes' deficiencies lead to severe and often fatal inherited peroxisomal disorders (PD). PDs are usually classified in two groups. The first group is disorders of peroxisome biogenesis which include Zellweger syndrome, and the second group is single peroxisomal enzyme deficiencies.

[Genes]
- B5M07_00955: carnitine dehydratase [K01796; EC 5.1.99.4]
- B5M07_17810: CoA transferase [K01796; EC 5.1.99.4]
- B5M07_02315: long-chain fatty acid--CoA ligase [K01897; EC 6.2.1.3]
- B5M07_03490: long-chain fatty acid--CoA ligase [K01897; EC 6.2.1.3]
- B5M07_03875: AMP-dependent synthetase [K01897; EC 6.2.1.3]
- B5M07_17785: hypothetical protein [K01897; EC 6.2.1.3]
- B5M07_15365: NADH pyrophosphatase [K03426; EC 3.6.1.22]
- B5M07_06150: septum site-determining protein [K00830; EC 2.6.1.44, 2.6.1.45, 2.6.1.51]
- B5M07_00155: isocitrate dehydrogenase (NADP(+)) [K00031; EC 1.1.1.42]
- B5M07_09615: isocitrate dehydrogenase [K00031; EC 1.1.1.42]
- B5M07_00095: hydroxymethylglutaryl-CoA lyase [K01640; EC 4.1.3.4]
- B5M07_11015: hydroxymethylglutaryl-CoA lyase [K01640; EC 4.1.3.4]
- B5M07_09950: catalase [K03781; EC 1.11.1.6]
- B5M07_16855: catalase HPII [K03781; EC 1.11.1.6]
- B5M07_03375: superoxide dismutase [K04565; EC 1.15.1.1]
- B5M07_06900: superoxide dismutase [K04564; EC 1.15.1.1]
